Organism: Bos taurus
Category: Metabolic

Description:
A triglyceride (TG, triacylglycerol, TAG, or triacylglyceride) is an ester derived from glycerol and three fatty acids. Triglycerides are the main constituents of body fat in humans and other animals, as well as vegetable fat. They are also present in the blood to enable the bidirectional transference of adipose fat and blood glucose from the liver, and are a major component of human skin oils (Wikipedia). De novo biosynthesis of triglycerides is also known as the phosphatidic acid pathway, and it is mainly associated with the liver and adipose tissue. All membrane-localized enzymes are coloured dark green in the image. First, dihydroxyacetone phosphate (or glycerone phosphate) from glycolysis is used by the cytosolic enzyme glycerol-3-phosphate dehydrogenase [NAD(+)] to synthesize sn-glycerol 3-phosphate. Second, the mitochondrial outer membrane enzyme glycerol-3-phosphate acyltransferase esterifies an acyl-group to the sn-1 position of sn-glycerol 3-phosphate to form 1-acyl-sn-glycerol 3-phosphate (lysophosphatidic acid or LPA). The next three steps are localized to the endoplasmic reticulum membrane. The enzyme 1-acyl-sn-glycerol-3-phosphate acyltransferase converts LPA into phosphatidic acid (1,2-diacyl-sn-glycerol 3-phosphate) by esterifying an acyl-group to the sn-2 position of the glycerol backbone. Next, magnesium-dependent phosphatidate phosphatase catalyzes the conversion of phosphatidic acid into diacylglycerol. Last, the enzyme diacylglycerol O-acyltransferase synthesizes triacylglycerol from diacylglycerol and a fatty acyl-CoA.

Reactions and transport:
1. NADH + Dihydroxyacetone phosphate + Hydrogen Ion => NAD + Glycerol 3-phosphate; enzyme: Glycerol-3-phosphate dehydrogenase [NAD(+)], cytoplasmic (GPD1)
2. Stearoyl-CoA + Glycerol 3-phosphate => Coenzyme A + LPA(18:0/0:0); enzyme: Dihydroxyacetone phosphate acyltransferase (GNPAT)
3. Transport: LPA(18:0/0:0) [Mitochondrial Outer Membrane] => LPA(18:0/0:0) [Endoplasmic Reticulum Membrane]
4. LPA(18:0/0:0) + gamma-Linolenoyl-CoA => Coenzyme A + PA(18:0/18:3(6Z,9Z,12Z)); enzyme: 1-acyl-sn-glycerol-3-phosphate acyltransferase alpha (AGPAT1)
5. PA(18:0/18:3(6Z,9Z,12Z)) + Water => DG(18:0/18:3(6Z,9Z,12Z)/0:0) + Phosphate; enzyme: Lipin 1 (LPIN1)
6. DG(18:0/18:3(6Z,9Z,12Z)/0:0) + Eicosatetraenoyl-CoA => Coenzyme A + TG(18:0/18:3(6Z,9Z,12Z)/20:4(8Z,11Z,14Z,17Z)); enzyme: Diacylglycerol O-acyltransferase 1 (DGAT1)

Linked pathways:
Glycolysis via Dihydroxyacetone phosphate

Proteins:
Glycerol-3-phosphate dehydrogenase [NAD(+)], cytoplasmic (GPD1, Q5EA88); Dihydroxyacetone phosphate acyltransferase (GNPAT, A4IF87); Lipin 1 (LPIN1, E1BPE8); Diacylglycerol O-acyltransferase 1 (DGAT1, Q8MK44); 1-acyl-sn-glycerol-3-phosphate acyltransferase alpha (AGPAT1, Q95JH2)

Metabolites:
Coenzyme A; DG(18:0/18:3(6Z,9Z,12Z)/0:0); Dihydroxyacetone phosphate; Eicosatetraenoyl-CoA; Glycerol 3-phosphate; Hydrogen Ion; LPA(18:0/0:0); NAD; NADH; PA(18:0/18:3(6Z,9Z,12Z)); Phosphate; Stearoyl-CoA; TG(18:0/18:3(6Z,9Z,12Z)/20:4(8Z,11Z,14Z,17Z)); Water; gamma-Linolenoyl-CoA

Pathway: De Novo Triacylglycerol Biosynthesis TG(18:0/18:3(6Z,9Z,12Z)/20:4(8Z,11Z,14Z,17Z)) (SMP0074646, PW075662)